One subsystem of AGORA 1.03 Acinetobacter radioresistens NIPH 2130, a genome-scale metabolic model of Acinetobacter radioresistens NIPH 2130: 11 reactions and 9 genes.

1. Lysine biosynthesis AAA pathway 2/AcetylCoA to Lysine
   N2-Acetyl-L-aminoadipyl-delta-phosphate + NADPH => N2-Acetyl-L-aminoadipate semialdehyde + NADP+ + phosphate  (cytosol)
   Genes: g.31202.CDS.1904

2. N-acetyl-L,L-diaminopimelate deacetylase, EC 3.5.1.47
   H2O + N6-Acetyl-LL-2,6-diaminoheptanedioate <=> LL-2,6-Diaminoheptanedioate + acetate  (cytosol)
   Genes: g.31202.CDS.2530 or g.31202.CDS.2414

3. L,L-diaminopimelate aminotransferase
   LL-2,6-Diaminoheptanedioate + 2-Oxoglutarate <=> L-glutamate(1-) + H2O + H+ + 2,3,4,5-Tetrahydrodipicolinate  (cytosol)

4. succinyldiaminopimelate transaminase, EC 2.6.1.17
   2-Oxoglutarate + N-Succinyl-LL-2,6-diaminoheptanedioate <=> L-glutamate(1-) + N-Succinyl-2-L-amino-6-oxoheptanedioate  (cytosol)
   Genes: g.31202.CDS.2590

5. Dihydrodipicolinate reductase (NADPH), reversible
   2,3-Dihydrodipicolinate + H+ + NADPH <=> NADP+ + 2,3,4,5-Tetrahydrodipicolinate  (cytosol)

6. tetrahydrodipicolinate succinylase, EC 2.3.1.117
   H2O + Succinyl-CoA + 2,3,4,5-Tetrahydrodipicolinate => CoA + N-Succinyl-2-L-amino-6-oxoheptanedioate  (cytosol)
   Genes: g.31202.CDS.1994 or g.31202.CDS.1994

7. diaminopimelate epimerase, EC 5.1.1.7
   LL-2,6-Diaminoheptanedioate <=> meso-2,6-Diaminoheptanedioate  (cytosol)
   Genes: g.31202.CDS.2136

8. diaminopimelate decarboxylase, EC 4.1.1.20
   meso-2,6-Diaminoheptanedioate + H+ => CO2 + L-lysinium(1+)  (cytosol)
   Genes: g.31202.CDS.2782

9. Lysine 2,3-aminomutase (EC 5.4.3.2)
   L-lysinium(1+) <=> (3S)-3,6-Diaminohexanoate  (cytosol)
   Genes: g.31202.CDS.303

10. L-2-Amino-6-oxopimelate conversion to 2,3,4,5-Tetrahydrodipicolinate (spontaneous)
   L-2-Amino-6-oxopimelate => H2O + H+ + 2,3,4,5-Tetrahydrodipicolinate  (cytosol)
   Genes: unknown gene

11. succinyl-diaminopimelate desuccinylase, EC 3.5.1.18
   H2O + N-Succinyl-LL-2,6-diaminoheptanedioate => LL-2,6-Diaminoheptanedioate + Succinate  (cytosol)
   Genes: g.31202.CDS.1987

Genes: g.31202.CDS.1904, g.31202.CDS.2530, g.31202.CDS.2414, g.31202.CDS.2782, g.31202.CDS.2136, g.31202.CDS.303, g.31202.CDS.1987, g.31202.CDS.2590, g.31202.CDS.1994

Subsystem: Lysine metabolism